Organism: Rattus norvegicus
Category: Metabolic

## Summary
A triglyceride (TG, triacylglycerol, TAG, or triacylglyceride) is an ester derived from glycerol and three fatty acids. Triglycerides are the main constituents of body fat in humans and other animals, as well as vegetable fat. They are also present in the blood to enable the bidirectional transference of adipose fat and blood glucose from the liver, and are a major component of human skin oils (Wikipedia). De novo biosynthesis of triglycerides is also known as the phosphatidic acid pathway, and it is mainly associated with the liver and adipose tissue. All membrane-localized enzymes are coloured dark green in the image. First, dihydroxyacetone phosphate (or glycerone phosphate) from glycolysis is used by the cytosolic enzyme glycerol-3-phosphate dehydrogenase [NAD(+)] to synthesize sn-glycerol 3-phosphate. Second, the mitochondrial outer membrane enzyme glycerol-3-phosphate acyltransferase esterifies an acyl-group to the sn-1 position of sn-glycerol 3-phosphate to form 1-acyl-sn-glycerol 3-phosphate (lysophosphatidic acid or LPA). The next three steps are localized to the endoplasmic reticulum membrane. The enzyme 1-acyl-sn-glycerol-3-phosphate acyltransferase converts LPA into phosphatidic acid (1,2-diacyl-sn-glycerol 3-phosphate) by esterifying an acyl-group to the sn-2 position of the glycerol backbone. Next, magnesium-dependent phosphatidate phosphatase catalyzes the conversion of phosphatidic acid into diacylglycerol. Last, the enzyme diacylglycerol O-acyltransferase synthesizes triacylglycerol from diacylglycerol and a fatty acyl-CoA.

## Reactions
1. NADH + Dihydroxyacetone phosphate + Hydrogen Ion => NAD + Glycerol 3-phosphate; catalysed by Glycerol-3-phosphate dehydrogenase [NAD(+)], cytoplasmic (Gpd1l)
2. Anteisopentacosanoyl-CoA + Glycerol 3-phosphate => Coenzyme A + LPA(a-25:0/0:0); catalysed by Glycerol-3-phosphate acyltransferase 2, mitochondrial (Gpat2)
3. Transport: LPA(a-25:0/0:0) [Mitochondrial Outer Membrane] => LPA(a-25:0/0:0) [Endoplasmic Reticulum Membrane]
4. LPA(a-25:0/0:0) + Isododecanoyl-CoA => Coenzyme A + PA(a-25:0/i-12:0); catalysed by 1-acylglycerol-3-phosphate O-acyltransferase 1
5. Water + PA(a-25:0/i-12:0) => DG(a-25:0/i-12:0/0:0) + Phosphate; catalysed by Lipin 2
6. DG(a-25:0/i-12:0/0:0) + Isooctadecanoyl-CoA => Coenzyme A + TG(a-25:0/i-12:0/i-18:0); catalysed by Diacylglycerol O-acyltransferase (Dgat1)

## Linked pathways
Glycolysis via Dihydroxyacetone phosphate

## Proteins
Glycerol-3-phosphate dehydrogenase [NAD(+)] (Gpd1l, D3ZAP9); Glycerol-3-phosphate acyltransferase 2, mitochondrial (Gpat2, D3ZI76); 1-acylglycerol-3-phosphate O-acyltransferase 1; Lipin 2; Diacylglycerol O-acyltransferase 1 (Dgat1, Q9ERM3)

## Metabolites
Anteisopentacosanoyl-CoA; Coenzyme A; DG(a-25:0/i-12:0/0:0); Dihydroxyacetone phosphate; Glycerol 3-phosphate; Hydrogen Ion; Isododecanoyl-CoA; Isooctadecanoyl-CoA; LPA(a-25:0/0:0); NAD; NADH; PA(a-25:0/i-12:0); Phosphate; TG(a-25:0/i-12:0/i-18:0); Water

Pathway: De Novo Triacylglycerol Biosynthesis TG(a-25:0/i-12:0/i-18:0) (SMP0107165, PW108206)